# Cardiolipin Biosynthesis CL(a-13:0/i-16:0/a-13:0/a-17:0)[rac] (SMP0439352)

Organism: Homo sapiens
Category: Metabolite Pathway / Metabolic

## Description
Cardiolipin (CL) is an important component of the inner mitochondrial membrane where it constitutes about 20% of the total lipid composition. It is essential for the optimal function of numerous enzymes that are involved in mitochondrial energy metabolism (Wikipedia). Cardiolipin biosynthesis occurs mainly in the mitochondria, but there also exists an alternative synthesis route for CDP-diacylglycerol that takes place in the endoplasmic reticulum. This second route may supplement this pathway. All membrane-localized enzymes are coloured dark green in the image. First, dihydroxyacetone phosphate (or glycerone phosphate) from glycolysis is used by the cytosolic enzyme glycerol-3-phosphate dehydrogenase [NAD(+)] to synthesize sn-glycerol 3-phosphate. Second, the mitochondrial outer membrane enzyme glycerol-3-phosphate acyltransferase esterifies an acyl-group to the sn-1 position of sn-glycerol 3-phosphate to form 1-acyl-sn-glycerol 3-phosphate (lysophosphatidic acid or LPA). Third, the enzyme 1-acyl-sn-glycerol-3-phosphate acyltransferase converts LPA into phosphatidic acid (PA or 1,2-diacyl-sn-glycerol 3-phosphate) by esterifying an acyl-group to the sn-2 position of the glycerol backbone. PA is then transferred to the inner mitochondrial membrane to continue cardiolipin synthesis. Fourth, magnesium-dependent phosphatidate cytidylyltransferase catalyzes the conversion of PA into CDP-diacylglycerol. Fifth, CDP-diacylglycerol--glycerol-3-phosphate 3-phosphatidyltransferase synthesizes phosphatidylglycerophosphate (PGP). Sixth, phosphatidylglycerophosphatase and protein-tyrosine phosphatase dephosphorylates PGP to form phosphatidylglycerol (PG). Last, cardiolipin synthase catalyzes the synthesis of cardiolipin by transferring a phosphatidyl group from a second CDP-diacylglycerol to PG. It requires a divalent metal cation cofactor.

## References
PMID 16678169, PMID 21173190, PMID 22409430, PMID 18238778, PMID 24549054, PMID 7772607, PMID 14702039, PMID 17974005